A KEGG organism pathway
Organism: Methylorubrum thiocyanatum JCM 10893
The steps and any description are KEGG's general ones. This genome's genes are matched to them by orthology.
Only part of this genome's gene assignments is listed here.

[Reactions]
* Pyruvate => (S)-2-Acetolactate. (S)-2-Acetolactate + CO2 <=> 2 Pyruvate (R00226, EC 2.2.1.6). Catalysed by acetolactate synthase I/III small subunit: ilvN (JCM10893A_40930).
* 2-Oxobutanoate => (S)-2-Aceto-2-hydroxybutanoate. Pyruvate + 2-Oxobutanoate <=> (S)-2-Aceto-2-hydroxybutanoate + CO2 (R08648, EC 2.2.1.6). Catalysed by acetolactate synthase I/III small subunit: ilvN.
* N-Acetyl-L-glutamate => N-Acetyl-L-glutamate 5-phosphate. ATP + N-Acetyl-L-glutamate <=> ADP + N-Acetyl-L-glutamate 5-phosphate (R02649, EC 2.7.2.8). Catalysed by acetylglutamate kinase: argB (JCM10893A_15000).
* N-Acetyl-L-glutamate 5-phosphate => N-Acetyl-L-glutamate 5-semialdehyde. N-Acetyl-L-glutamate 5-semialdehyde + Orthophosphate + NADP+ <=> N-Acetyl-L-glutamate 5-phosphate + NADPH + H+ (R03443, EC 1.2.1.38). Catalysed by N-acetyl-gamma-glutamyl-phosphate reductase: argC (JCM10893A_45400).
* Pyruvate => Acetyl-CoA. Pyruvate + CoA + NAD+ <=> Acetyl-CoA + CO2 + NADH + H+ (R00209, EC 1.2.1.104). Catalysed by pyruvate dehydrogenase E2 component (dihydrolipoyllysine-residue acetyltransferase): JCM10893A_09920.
* L-Alanine <=> Pyruvate. L-Alanine + Glyoxylate <=> Pyruvate + Glycine (R00369, EC 2.6.1.44). Catalysed by alanine-glyoxylate transaminase / serine-glyoxylate transaminase / serine-pyruvate transaminase: JCM10893A_19990.

This pathway is 2-Oxocarboxylic acid metabolism - Methylorubrum thiocyanatum JCM 10893.
KEGG pathway mthc01210
Class: Pathway map
